Lysine degradation in an organism or community that the file does not name
Subsystem of Bacteroides_SEED_model (alejandrocs98/masters-thesis), a genome-scale metabolic model of an organism or community that the file does not name. It holds 3 reactions and 2 genes.
The model file names no subsystems; reactions are grouped by the subsystem or pathway that their identifiers have in BiGG, VMH, KEGG or MetaCyc, so a group may be only a fragment of its pathway.

1. 6-Amino-2-oxohexanoate cyclation (rxn02916_c0)
   2-Oxo-6-aminocaproate => H2O + H+ + delta1-Piperideine-2-carboxylate  (cytosol_0)
   Genes: unknown gene

2. N2 D 1 carboxylethyl L lysine NADP plus oxidoreductase L lysine forming (rxn00314_c0), EC 1.5.1.16
   H2O + NADP + Lysopine <=> NADPH + Pyruvate + L-Lysine + H+  (cytosol_0)
   Genes: BcWH2_05163

3. L-Lysine 2,3-aminomutase (rxn00321_c0), EC 5.4.3.2
   L-Lysine <=> L-beta-Lysine  (cytosol_0)
   Genes: BcWH2_04294

Genes: BcWH2_04294, BcWH2_05163